1307442.5 (emmamglass/PATHGENN): Streptomycin biosynthesis
Organism: Fusobacterium hwasookii ChDC F174
6 reactions and 11 genes.
The model file names no subsystems; reactions are grouped by the subsystem or pathway that their identifiers have in BiGG, VMH, KEGG or MetaCyc, so a group may be only a fragment of its pathway.
Gene identifiers with a prefix, such as myl:C3E77_01360, appear to be sequence matches in KEGG and can belong to other species.

1. Hexokinase (rxn34232_c), EC 2.7.1.1, 2.7.1.2
   D-Glucose + ATP <=> ADP + H+ + D-glucose-6-phosphate  (cytosol)
   Genes: myl:C3E77_01360 or fhw:RN87_08620 or fmo:C4N19_01680 or bpw:WESB_1395 or mfla:GO485_10425

2. Dttp:Alpha-D-Glucose-1-Phosphate Thymidylyltransferase (rxn33715_c), EC 2.7.7.24
   TTP + Glucose-1-phosphate <=> PPi + dTDPglucose  (cytosol)
   Genes: fhw:RN87_00890

3. Dtdp-Glucose 4,6-Dehydratase (rxn33182_c), EC 4.2.1.46
   dTDPglucose => H2O + dTDP-4-oxo-6-deoxy-D-glucose  (cytosol)
   Genes: fhw:RN87_00860 or fnu:FN1299

4. dTDP-4-dehydro-6-deoxy-D-glucose 3,5-epimerase (rxn02000_c), EC 5.1.3.13
   dTDP-4-oxo-6-deoxy-D-glucose <=> dTDP-4-oxo-L-rhamnose  (cytosol)
   Genes: fhw:RN87_01010

5. Dtdp-4-Dehydrorhamnose Reductase (rxn32259_c), EC 1.1.1.133
   dTDP-4-oxo-L-rhamnose + NADPH + H+ <=> dTDP-rhamnose + NADP  (cytosol)
   Genes: fhw:RN87_01005

6. myo-Inositol:NAD+ 2-oxidoreductase (rxn00879_c), EC 1.1.1.18
   L-Inositol + NAD <=> 2-Inosose + NADH + H+  (cytosol)
   Genes: far:ABE41_017515

Genes: myl:C3E77_01360, fhw:RN87_08620, fmo:C4N19_01680, bpw:WESB_1395, mfla:GO485_10425, fhw:RN87_01005, fhw:RN87_01010, fhw:RN87_00860, fnu:FN1299, fhw:RN87_00890, far:ABE41_017515